One subsystem of AGORA2 Staphylococcus aureus subsp aureus 21252, a genome-scale metabolic model of Staphylococcus aureus subsp aureus 21252, version 2.01: 23 reactions and 14 genes.

reaction | equation | compartment | EC | gene rule | PMID
Carbamoyl-Phosphate Synthase (Glutamine-Hydrolysing) | 2 ATP + L-glutamine + H2O + Bicarbonate => 2 ADP + Carbamoyl phosphate + L-glutamate + 2 H+ + phosphate | cytosol | 6.3.5.5 | 904743.3.628_1.peg or 904743.3.629_4.peg | -
aspartate carbamoyltransferase | L-aspartate + Carbamoyl phosphate => N-Carbamoyl-L-aspartate + H+ + phosphate | cytosol | 2.1.3.2 | 904743.3.631_5.peg | -
Dihydroorotase | (S)-dihydroorotate + H2O <=> N-Carbamoyl-L-aspartate + H+ | cytosol | 3.5.2.3 | 904743.3.630_6.peg | -
CTP Synthase (Glutamine) | ATP + L-glutamine + H2O + UTP => ADP + CTP + L-glutamate + 2 H+ + phosphate | cytosol | 6.3.4.2 | 904743.3.2129_19.peg | -
dihydoorotic acid dehydrogenase (quinone8) | (S)-dihydroorotate + Ubiquinone-8 => Orotate + Ubiquinol-8 | cytosol | 1.3.5.2 | 904743.3.2336_12.peg | -
Orotidine-5-phosphate pyrophosphate phosphoribosyltransferase | Orotate + 5-Phospho-alpha-D-ribose 1-diphosphate => Orotidine 5-phosphate + Diphosphate | cytosol | 2.4.2.10 | 904743.3.626_13.peg | -
Orotidine-5-Phosphate Decarboxylase | H+ + Orotidine 5-phosphate => CO2 + UMP | cytosol | 4.1.1.23 | 904743.3.627_14.peg | -
dihydroorotic acid (menaquinone-8) | (S)-dihydroorotate + Menaquinone 8 => Menaquinol 8 + Orotate | cytosol | 1.3.5.2 | 904743.3.2336_12.peg | -
Uridine Kinase (ATP:Uridine) | ATP + Uridine => ADP + H+ + UMP | cytosol | 2.7.1.213, 2.7.1.48 | SA21252_RS06420 | -
cytidine kinase (dCTP:Cytidine) | Cytidine + dCTP => CMP + dCDP + H+ | cytosol | 2.7.1.48 | SA21252_RS06420 | -
cytidine kinase (dUTP:Cytidine) | Cytidine + dUTP => CMP + dUDP + H+ | cytosol | 2.7.1.48 | SA21252_RS06420 | -
cytidine kinase (dATP:Cytidine) | Cytidine + dATP => CMP + dADP + H+ | cytosol | 2.7.1.48 | SA21252_RS06420 | -
cytidine kinase (dGTP:Cytidine) | Cytidine + dGTP => CMP + dGDP + H+ | cytosol | 2.7.1.48 | SA21252_RS06420 | -
cytidine kinase (dTTP:Cytidine) | Cytidine + dTTP => CMP + dTDP + H+ | cytosol | 2.7.1.48 | SA21252_RS06420 | -
uridine kinase (GTP:Uridine) | GTP + Uridine => GDP + H+ + UMP | cytosol | 2.7.1.48 | SA21252_RS06420 | -
uridine kinase (ITP:Uridine) | ITP(3-) + Uridine => H+ + IDP(3-) + UMP | cytosol | 2.7.1.48 | SA21252_RS06420 | -
uridine kinase (UTP:Uridine) | Uridine + UTP => H+ + UDP + UMP | cytosol | 2.7.1.48 | SA21252_RS06420 | -
uridine kinase (dCTP:Uridine) | dCTP + Uridine => dCDP + H+ + UMP | cytosol | 2.7.1.48 | SA21252_RS06420 | -
uridine kinase (dUTP:Uridine) | dUTP + Uridine => dUDP + H+ + UMP | cytosol | 2.7.1.48 | SA21252_RS06420 | -
uridine kinase (dATP:Uridine) | dATP + Uridine => dADP + H+ + UMP | cytosol | 2.7.1.48 | SA21252_RS06420 | -
uridine kinase (dGTP:Uridine) | dGTP + Uridine => dGDP + H+ + UMP | cytosol | 2.7.1.48 | SA21252_RS06420 | -
uridine kinase (dTTP:Uridine) | dTTP + Uridine => dTDP + H+ + UMP | cytosol | 2.7.1.48 | SA21252_RS06420 | -
yUMP synthetase | alpha-D-Ribose 5-phosphate + uracil <=> H2O + Pseudouridine 5-phosphate | cytosol | 4.2.1.70 | (SA21252_RS06945 and SA21252_RS11530) or (SA21252_RS05850 and unknown genes and SA21252_RS07310 and unknown gene and SA21252_RS13550) | -

Subsystem: Pyrimidine synthesis